One carbon pool by folate in Desulfovibrio magneticus (strain ATCC 700980 / DSM 13731 / RS-1)
Subsystem of Path2Models BMID000000141608, a genome-scale metabolic model of Desulfovibrio magneticus (strain ATCC 700980 / DSM 13731 / RS-1). It holds 22 reactions and 24 genes.
The model assigns no subsystems; reactions are grouped by the KEGG pathway of their KEGG reaction, so a group may be only a fragment of its pathway. Arrows are two-way because the pipeline did not curate directions.

- H(+) + (6R)-5,10-methylenetetrahydrofolate + dUMP + NADPH ⇌ dTMP + NADP(+) + (6S)-5,6,7,8-tetrahydrofolate in the intracellular. 5,10-methylenetetrahydrofolate,NADPH:dUMP C-methyltransferase (EC 2.1.1.148), encoded by DMR_30810 or MetaCyc_GHJL_3118_MONOMER.
- (6R)-5,10-methylenetetrahydrofolate + dUMP ⇌ dTMP + dihydrofolate(2-) in the intracellular. 5,10-Methylenetetrahydrofolate:dUMP C-methyltransferase (EC 2.1.1.45), no gene assigned.
- H(+) + dihydrofolate(2-) + NADPH ⇌ NADP(+) + (6S)-5,6,7,8-tetrahydrofolate in the intracellular. 5,6,7,8-tetrahydrofolate:NADP+ oxidoreductase (EC 1.5.1.3), no gene assigned.
- H(+) + (6R)-5,10-methylenetetrahydrofolate + NADPH ⇌ 5-methyltetrahydrofolate(2-) + NADP(+) in the intracellular. 5-methyltetrahydrofolate:NADP+ oxidoreductase (EC 1.5.1.20, 1.7.99.5), encoded by DMR_16040.
- L-methionine zwitterion + (6S)-5,6,7,8-tetrahydrofolate ⇌ homocysteine zwitterion + 5-methyltetrahydrofolate(2-) in the intracellular. 5-Methyltetrahydrofolate:L-homocysteine S-methyltransferase (EC 2.1.1.13, 2.1.1.14), encoded by DMR_21130 or MetaCyc_GHJL_2136_MONOMER.
- H(+) + NADH(2-) + (6R)-5,10-methylenetetrahydrofolate ⇌ 5-methyltetrahydrofolate(2-) + NAD(+) in the intracellular. 5-methyltetrahydrofolate:NAD+ oxidoreductase (EC 1.5.1.20), encoded by DMR_16040 or MetaCyc_GHJL_1618_MONOMER.
- 2 H(+) + 2 reduced ferredoxin + (6R)-5,10-methylenetetrahydrofolate ⇌ 2 oxidized ferredoxin + 5-methyltetrahydrofolate(2-) in the intracellular. 5-methyltetrahydrofolate:ferredoxin oxidoreductase (EC 1.5.7.1), encoded by DMR_16040 or MetaCyc_GHJL_1618_MONOMER.
- H(+) + 5-methyltetrahydrofolate(2-) + dimethyl sulfide ⇌ trimethylsulfonium + (6S)-5,6,7,8-tetrahydrofolate in the intracellular. Trimethylsulfonium:tetrahydrofolate N-methyltransferase (EC 2.1.1.19), no gene assigned.
- H(+) + N(2)-formyl-N(1)-(5-phospho-D-ribosyl)glycinamide(2-) + (6S)-5,6,7,8-tetrahydrofolate ⇌ 10-formyltetrahydrofolate(2-) + N(1)-(5-phospho-D-ribosyl)glycinamide(1-) in the intracellular. 10-Formyltetrahydrofolate:5'-phosphoribosylglycinamide formyltransferase (EC 2.1.2.2), encoded by DMR_37500 or DMR_44060 or DMR_03270 or DMR_45000 or MetaCyc_GHJL_3802_MONOMER or MetaCyc_GHJL_4461_MONOMER.
- 10-formyltetrahydrofolate(2-) + 5-amino-1-(5-phospho-D-ribosyl)imidazole-4-carboxamide(2-) ⇌ 5-formamido-1-(5-phospho-D-ribosyl)imidazole-4-carboxamide(2-) + (6S)-5,6,7,8-tetrahydrofolate in the intracellular. 10-Formyltetrahydrofolate:5'-phosphoribosyl-5-amino-4-imidazolecarboxamide formyltransferase (EC 2.1.2.3), encoded by DMR_03270 or DMR_45000 or DMR_37500 or DMR_44060 or MetaCyc_GHJL_329_MONOMER.
- (6R)-5,10-methylenetetrahydrofolate + H2O + glycine ⇌ L-serine + (6S)-5,6,7,8-tetrahydrofolate in the intracellular. 5,10-Methylenetetrahydrofolate:glycine hydroxymethyltransferase (EC 2.1.2.1), encoded by DMR_14920 or DMR_39990 or DMR_18240 or MetaCyc_GHJL_1504_MONOMER or MetaCyc_GHJL_4052_MONOMER.
- NH4(+) + dihydrolipoylprotein + (6R)-5,10-methylenetetrahydrofolate ⇌ (6S)-5,6,7,8-tetrahydrofolate + S(8)-aminomethyldihydrolipoylprotein in the intracellular. S-aminomethyldihydrolipoylprotein:(6S)-tetrahydrofolate aminomethyltransferase (ammonia-forming) (EC 2.1.2.10), encoded by DMR_18240 or DMR_14920 or DMR_39990.
- H2O + 10-formyltetrahydrofolate(2-) ⇌ H(+) + formate + (6S)-5,6,7,8-tetrahydrofolate in the intracellular. 10-Formyltetrahydrofolate amidohydrolase (EC 3.5.1.10), encoded by DMR_12050 or MetaCyc_GHJL_1216_MONOMER.
- ATP + formate + (6S)-5,6,7,8-tetrahydrofolate ⇌ 10-formyltetrahydrofolate(2-) + ADP + phosphate in the intracellular. Formate:tetrahydrofolate ligase (ADP-forming) (EC 3.5.4.9, 6.3.4.3), encoded by DMR_03270 or DMR_37500 or DMR_44060 or DMR_45000 or MetaCyc_GHJL_1176_MONOMER.
- H2O + (6R)-5,10-methenyltetrahydrofolate ⇌ H(+) + 10-formyltetrahydrofolate(2-) in the intracellular. 5,10-Methenyltetrahydrofolate 5-hydrolase (decyclizing) (EC 3.5.4.9, 6.3.4.3), encoded by DMR_11650 or MetaCyc_GHJL_1176_MONOMER.
- (6S)-5,6,7,8-tetrahydrofolate + N-formylmethionyl-tRNA(fMet) ⇌ 10-formyltetrahydrofolate(2-) + Met-tRNA(Met) in the intracellular. 10-Formyltetrahydrofolate:L-methionyl-tRNA N-formyltransferase (EC 2.1.2.9), encoded by DMR_00300.
- H2O + N(1)-(5-phospho-D-ribosyl)glycinamide(1-) + (6R)-5,10-methenyltetrahydrofolate ⇌ 2 H(+) + N(2)-formyl-N(1)-(5-phospho-D-ribosyl)glycinamide(2-) + (6S)-5,6,7,8-tetrahydrofolate in the intracellular. R04326 (EC 2.1.2.2), encoded by DMR_37500 or DMR_44060.
- D-alanine zwitterion + (6R)-5,10-methylenetetrahydrofolate + H2O ⇌ 2-methylserine zwitterion + (6S)-5,6,7,8-tetrahydrofolate in the intracellular. 5,10-Methylenetetrahydrofolate:D-alanine 2-hydroxymethyltransferase (EC 2.1.2.7), encoded by DMR_14920 or DMR_18240 or DMR_39990.
- (6R)-5,10-methylenetetrahydrofolate + NAD(+) ⇌ NADH(2-) + (6R)-5,10-methenyltetrahydrofolate in the intracellular. 5,10-methylenetetrahydrofolate:NAD+ oxidoreductase (EC 1.5.1.15, 1.5.1.5), encoded by DMR_11650 or MetaCyc_GHJL_1176_MONOMER.
- (6R)-5,10-methylenetetrahydrofolate + NADP(+) ⇌ (6R)-5,10-methenyltetrahydrofolate + NADPH in the intracellular. 5,10-methylenetetrahydrofolate:NADP+ oxidoreductase (EC 1.5.1.5), encoded by DMR_11650 or MetaCyc_GHJL_1176_MONOMER.
- H(+) + ATP + 5-Formyltetrahydrofolate ⇌ H(+) + (6R)-5,10-methenyltetrahydrofolate + ADP + phosphate in the intracellular. 5-Formyltetrahydrofolate cyclo-ligase (ADP-forming) (EC 6.3.3.2), encoded by DMR_23210.
- H2O + (6R)-5,10-methenyltetrahydrofolate ⇌ H(+) + 5-Formyltetrahydrofolate in the intracellular. S-Aminomethyldihydrolipoylprotein:(6S)-tetrahydrofolate aminomethyltransferase (ammonia-forming) (EC 2.1.2.10), encoded by DMR_18240.